Nitrogen metabolism in an organism or community that the file does not name
Subsystem of Tepidimicrobiaceae_MAG_11_testmultiplegenomes (TheMEMOLab/SalmonMicrobialGenomeAtlas_SMGA), a genome-scale metabolic model of an organism or community that the file does not name. It holds 4 reactions and 2 genes.
The model file names no subsystems; reactions are grouped by the subsystem or pathway that their identifiers have in BiGG, VMH, KEGG or MetaCyc, so a group may be only a fragment of its pathway.

1. ammonia NAD plus oxidoreductase, EC 1.7.1.10, 1.7.99.1
   H2O + Ammonium + NAD+ ⇌ 2 H+ + NADH + hdxlamn  (cytosol)
   Genes: Tepidimicrobiaceae_MAG_11__testmultiplegenomes.RAST.CDS.697

2. NIRBD RXNc, EC 1.6.6.-, 1.7.1.15, 1.7.1.4
   5 H+ + 3 NADH + Nitrite → 2 H2O + Ammonium + 3 NAD+  (cytosol)
   Genes: Tepidimicrobiaceae_MAG_11__testmultiplegenomes.RAST.CDS.749

3. Nitrite reductase NADPH, EC 1.7.1.4
   5 H+ + Nitrite + 3 NADPH → 2 H2O + Ammonium + 3 NADP+  (cytosol)
   Genes: Tepidimicrobiaceae_MAG_11__testmultiplegenomes.RAST.CDS.749

4. carbamate hydro lyase, EC 3.5.1.110, 4.2.1.104
   2 H+ + cbmt → Ammonium + CO2  (cytosol)
   Genes: unknown gene